Helicobacter_pylori_26695_SEED_model (yw595/SEED): Mevalonate Branch of Isoprenoid Biosynthesis
Organism: Helicobacter pylori 26695
9 reactions and 6 genes.

- Pyruvate + H+ + Glyceraldehyde3-phosphate -> CO2 + 1-deoxy-D-xylulose5-phosphate in the cytosol. 1-Deoxy-D-xylulose-5-phosphate pyruvate-lyase (carboxylating) (EC 2.2.1.7), encoded by peg.350.
- NADP + 2-C-methyl-D-erythritol4-phosphate <-> NADPH + H+ + 1-deoxy-D-xylulose5-phosphate in the cytosol. 1-Deoxy-D-xylulose-5-phosphate isomeroreductase (EC 1.1.1.267), encoded by peg.212.
- NADPH + H+ + 1-Hydroxy-2-methyl-2-butenyl 4-diphosphate -> H2O + NADP + Isopentenyldiphosphate in the cytosol. isopentenyl-diphosphate:NAD(P)+ oxidoreductase (EC 1.17.1.2), encoded by peg.396.
- 7 Isopentenyldiphosphate + trans,trans,cis-Geranylgeranyl diphosphate -> 7 PPi + Bactoprenyl diphosphate in the cytosol. di-trans,poly-cis-Decaprenyl-diphosphate:isopentenyl-diphosphate (EC 2.5.1.31), encoded by peg.1209.
- Isopentenyldiphosphate + Farnesyldiphosphate -> PPi + trans,trans,cis-Geranylgeranyl diphosphate in the cytosol. Farnesyl diphosphate:Isopentenyl diphosphate farnesyl transferase (EC 2.5.1.-), encoded by peg.1209.
- NADPH + H+ + 1-Hydroxy-2-methyl-2-butenyl 4-diphosphate -> H2O + NADP + DMAPP in the cytosol. dimethyallyl diphosphate:NADP+ oxidoreductase (EC 1.17.1.2), encoded by peg.396.
- CTP + 2-C-methyl-D-erythritol4-phosphate <-> PPi + 4--cytidine5-diphospho-2-C-methyl-D-erythritol in the cytosol. CTP: 2-C-Methyl-D-erythritol 4-phosphate cytidylyltransferase (EC 2.7.7.60), encoded by peg.1007.
- ATP + 4--cytidine5-diphospho-2-C-methyl-D-erythritol <-> ADP + 2-phospho-4--cytidine5-diphospho-2-C-methyl-D-erythritol in the cytosol. ATP: 4-(Cytidine 5'-diphospho)-2-C-methyl-D-erythritol (EC 2.7.1.148), encoded by peg.1430.
- 2-phospho-4--cytidine5-diphospho-2-C-methyl-D-erythritol <-> CMP + 2-C-methyl-D-erythritol2-4-cyclodiphosphate in the cytosol. 2-Phospho-4-(cytidine 5'-diphospho)-2-C-methyl-D-erythritol (EC 4.6.1.12), encoded by peg.1007.